One subsystem of 169435.91 (emmamglass/ProbioticsAndWomensHealth), a genome-scale metabolic model of Anaerotruncus colihominis: 5 reactions and 8 genes.
The model file names no subsystems; reactions are grouped by the subsystem or pathway that their identifiers have in BiGG, VMH, KEGG or MetaCyc, so a group may be only a fragment of its pathway.
The model names genes by KEGG entries, such as mets:DK389_07795. These are probably homologs, not this organism's own genes.

reaction | equation | compartment | EC | gene rule | PMID
Acylamide aminohydrolase | Benzamide + H2O → Benzoate + NH3 | cytosol | 3.5.1.4 | mets:DK389_07795 or vei:Veis_0353 or lagg:B0E33_10030 | -
Nitrile aminohydrolase | Cyanobenzene + 2 H2O ⇌ NH3 + Benzoate | cytosol | 3.5.5.1 | gms:SOIL9_79060 | -
(S)-2-Hydroxy-2-Phenylacetate:Acceptor 2-Oxidoreductase | (S)-Mandelate + FMN ⇌ Benzoylformate + FMNH2 | cytosol | 1.1.99.31 | bhm:D558_0941 | -
Benzoyl phosphate phosphohydrolase | Benzoyl phosphate + H2O → Phosphate + H+ + Benzoate | cytosol | 3.6.1.7 | btp:D805_1627 | -
vanillin:NAD oxidoreductase | Vanillin + H2O + NAD ⇌ Vanillate + NADH + 2 H+ | cytosol | 1.2.1.67 | phr:C6569_00880 or pstg:E8M01_18255 | -

Genes: mets:DK389_07795, vei:Veis_0353, lagg:B0E33_10030, bhm:D558_0941, gms:SOIL9_79060, btp:D805_1627, phr:C6569_00880, pstg:E8M01_18255

Subsystem: Aminobenzoate degradation